# Cardiolipin Biosynthesis CL(19:iso/19:0cycw8/19:iso/19:0cycw8) (SMP0669589)

Organism: Escherichia coli (strain 55989 / EAEC)
Category: Metabolite Pathway / Metabolic
Propagated by homology from SMP0631084

## Description
Phospholipids are membrane components in E. coli. The major phospholipids of E. coli are phosphatidylethanolamine, phosphatidylglycerol, and cardiolipin. All phospholipids contain sn-glycerol-3-phosphate esterified with fatty acids at the sn-1 and sn-2 positions. The reaction starts from a glycerone phosphate (dihydroxyacetone phosphate) produced in glycolysis. The glycerone phosphate is transformed into an sn-glycerol 3-phosphate (glycerol 3 phosphate) by NADPH-driven glycerol-3-phosphate dehydrogenase. sn-Glycerol 3-phosphate is transformed to a 1-acyl-sn-glycerol 3-phosphate (lysophosphatidic acid). This can be achieved by an sn-glycerol-3-phosphate acyltransferase that interacts either with a long-chain acyl-CoA or with an acyl-[acp]. The 1-acyl-sn-glycerol 3-phosphate is transformed into a 1,2-diacyl-sn-glycerol 3-phosphate (phosphatidic acid) through a 1-acylglycerol-3-phosphate O-acyltransferase. This compound is then converted into a CPD-diacylglycerol through a CTP phosphatidate cytididyltransferase. CPD-diacylglycerol can be transformed either into an L-1-phosphatidylserine or an L-1-phosphatidylglycerol-phosphate through a phosphatidylserine synthase or a phosphatidylglycerophosphate synthase, respectively. The L-1-phosphatidylserine transforms into L-1-phosphatidylethanolamine through a phosphatidylserine decarboxylase. On the other hand, L-1-phosphatidylglycerol-phosphate gets transformed into an L-1-phosphatidyl-glycerol through a phosphatidylglycerophosphatase. These 2 products combine to produce a cardiolipin and an ethanolamine. The L-1 phosphatidyl-glycerol can also interact with cardiolipin synthase resulting in a glycerol and a cardiolipin.

## References
PMID 19165319